One subsystem of AGORA2 Streptococcus agalactiae str Gottschalk 2864, a genome-scale metabolic model of Streptococcus agalactiae str Gottschalk 2864, version 2.01: 474 reactions and 126 genes (part 2 of 3).

- Diclofenac [cytosol] => Diclofenac [extracellular space]. beta-glucuronidase reaction product export Diclofenac, no gene assigned.
- Di-N-Desethylamiodarone Glucuronide Conjugate (DDEA_Glc) [extracellular space] => Di-N-Desethylamiodarone Glucuronide Conjugate (DDEA_Glc) [cytosol]. transport of D-Glucuronate Di-N-Desethylamiodarone Glucuronide Conjugate (DDEA_Glc), encoded by 1105239.3.1790_58.peg.
- Di-N-Desethylamiodarone (DDEA) [cytosol] => Di-N-Desethylamiodarone (DDEA) [extracellular space]. beta-glucuronidase reaction product export Di-N-Desethylamiodarone (DDEA), no gene assigned.
- Desmethylastemozole Glucuronide [extracellular space] => Desmethylastemozole Glucuronide [cytosol]. transport of D-Glucuronate Desmethylastemozole Glucuronide, encoded by 1105239.3.1790_58.peg.
- Desmethylastemizole [cytosol] => Desmethylastemizole [extracellular space]. beta-glucuronidase reaction product export Desmethylastemizole, no gene assigned.
- ATP [cytosol] + Gemcitabine [extracellular space] + H2O [cytosol] => ADP [cytosol] + Gemcitabine [cytosol] + H+ [cytosol] + phosphate [cytosol]. Gemcitabine (2,2-difluorodeoxycytidine) Purine nucleoside ABC transporter, encoded by 1105239.3.1717_23.peg or 1105239.3.1723_22.peg or 1105239.3.1724_23.peg or 1105239.3.1725_24.peg or 1105239.3.1726_25.peg.
- 2,2-Difluorodeoxyuridine [cytosol] => 2,2-Difluorodeoxyuridine [extracellular space]. 2,2-Difluorodeoxyuridine export, encoded by 1105239.3.1717_23.peg or 1105239.3.1723_22.peg or 1105239.3.1724_23.peg or 1105239.3.1725_24.peg or 1105239.3.1726_25.peg.
- Digoxin 16-Glucuronide [extracellular space] => Digoxin 16-Glucuronide [cytosol]. transport of D-Glucuronate Digoxin 16-Glucuronide, encoded by 1105239.3.1790_58.peg.
- Digoxin [cytosol] => Digoxin [extracellular space]. beta-glucuronidase reaction product export Digoxin, no gene assigned.
- Deleobuvir Glucuronide [extracellular space] => Deleobuvir Glucuronide [cytosol]. transport of D-Glucuronate Deleobuvir Glucuronide, encoded by 1105239.3.1790_58.peg.
- Deleobuvir [cytosol] => Deleobuvir [extracellular space]. beta-glucuronidase reaction product export Deleobuvir, no gene assigned.
- 5-O-Desmethyl Donepezil [cytosol] => 5-O-Desmethyl Donepezil [extracellular space]. beta-glucuronidase reaction product export 5-O-Desmethyl Donepezil, no gene assigned.
- 6-O-Desmethyldonepezil [cytosol] => 6-O-Desmethyldonepezil [extracellular space]. beta-glucuronidase reaction product export 6-O-Desmethyldonepezil, no gene assigned.
- Donepezil Metabolite M11 [extracellular space] => Donepezil Metabolite M11 [cytosol]. transport of D-Glucuronate Donepezil Metabolite M11, encoded by 1105239.3.1790_58.peg.
- Donepezil Metabolite M12 [extracellular space] => Donepezil Metabolite M12 [cytosol]. transport of D-Glucuronate Donepezil Metabolite M12, encoded by 1105239.3.1790_58.peg.
- Donepezil Metabolite M13 [extracellular space] => Donepezil Metabolite M13 [cytosol]. transport of D-Glucuronate Donepezil Metabolite M13, encoded by 1105239.3.1790_58.peg.
- Donepezil Metabolite M14 [extracellular space] => Donepezil Metabolite M14 [cytosol]. transport of D-Glucuronate Donepezil Metabolite M14, encoded by 1105239.3.1790_58.peg.
- Donepezil Metabolite M9 [cytosol] => Donepezil Metabolite M9 [extracellular space]. beta-glucuronidase reaction product export Donepezil Metabolite M9, no gene assigned.
- Etravarine Dihydroxylated Glucuronide [extracellular space] => Etravarine Dihydroxylated Glucuronide [cytosol]. transport of D-Glucuronate Etravarine Dihydroxylated Glucuronide, encoded by 1105239.3.1790_58.peg.
- Etravarine Dihydroxylated (M4, M5, M6) [cytosol] => Etravarine Dihydroxylated (M4, M5, M6) [extracellular space]. beta-glucuronidase reaction product export Etravarine Dihydroxylated (M4  M5  M6), no gene assigned.
- Dihydroxyvoriconazole Glucuronide [extracellular space] => Dihydroxyvoriconazole Glucuronide [cytosol]. transport of D-Glucuronate Dihydroxyvoriconazole Glucuronide, encoded by 1105239.3.1790_58.peg.
- Dihydroxyvoriconazole [cytosol] => Dihydroxyvoriconazole [extracellular space]. beta-glucuronidase reaction product export Dihydroxyvoriconazole, no gene assigned.
- ATP [cytosol] + 2-deoxy-D-ribose [extracellular space] + H2O [cytosol] => ADP [cytosol] + 2-deoxy-D-ribose [cytosol] + H+ [cytosol] + phosphate [cytosol]. Deoxyribose transport via ABC system, encoded by SAG0212_RS114735 and SAG0212_RS114745 and SAG0212_RS114740 and SAG0212_RS114730.
- Dextrorphan O-Glucuronide [extracellular space] => Dextrorphan O-Glucuronide [cytosol]. transport of D-Glucuronate Dextrorphan O-Glucuronide, encoded by 1105239.3.1790_58.peg.
- Dextrorphan [cytosol] => Dextrorphan [extracellular space]. beta-glucuronidase reaction product export Dextrorphan, no gene assigned.
- H+ [extracellular space] + D-lactate [extracellular space] <=> H+ [cytosol] + D-lactate [cytosol]. D-Lactate Transport via Proton Symport, no gene assigned.
- Efavirenz Glucuronide [extracellular space] => Efavirenz Glucuronide [cytosol]. transport of D-Glucuronate Efavirenz Glucuronide, encoded by 1105239.3.1790_58.peg.
- Efavirenz [cytosol] => Efavirenz [extracellular space]. beta-glucuronidase reaction product export Efavirenz, no gene assigned.
- Eltrombopag Glucuronide (M2) [extracellular space] => Eltrombopag Glucuronide (M2) [cytosol]. transport of D-Glucuronate Eltrombopag Glucuronide (M2), encoded by 1105239.3.1790_58.peg.
- Eltrombopag M3 (Glucuronide Conjugate) [extracellular space] => Eltrombopag M3 (Glucuronide Conjugate) [cytosol]. transport of D-Glucuronate Eltrombopag M3 (Glucuronide Conjugate), encoded by 1105239.3.1790_58.peg.
- Eltrombopag M4 (Glucuronide Conjugate) [extracellular space] => Eltrombopag M4 (Glucuronide Conjugate) [cytosol]. transport of D-Glucuronate Eltrombopag M4 (Glucuronide Conjugate), encoded by 1105239.3.1790_58.peg.
- Eltrombopag [cytosol] => Eltrombopag [extracellular space]. beta-glucuronidase reaction product export Eltrombopag, no gene assigned.
- Estradiol c [cytosol] => Estradiol c [extracellular space]. beta-glucuronidase reaction product export estradiol, no gene assigned.
- 17beta-estradiol 3-glucosiduronic acid [extracellular space] => 17beta-estradiol 3-glucosiduronic acid [cytosol]. Transport of estradiol-17-glucuronide, encoded by 1105239.3.1790_58.peg.
- Estriol c [cytosol] => Estriol c [extracellular space]. beta-glucuronidase reaction product export estriol, no gene assigned.
- Estrone cytosol [cytosol] => Estrone cytosol [extracellular space]. beta-glucuronidase reaction product export estrone, no gene assigned.
- estrone 3-glucosiduronic acid [extracellular space] => estrone 3-glucosiduronic acid [cytosol]. Transport of Estrone-3-glucuronide, encoded by 1105239.3.1790_58.peg.
- Ethanol [extracellular space] + H+ [extracellular space] <=> Ethanol [cytosol] + H+ [cytosol]. ethanol reversible transport via proton symport, no gene assigned.
- Ezetimibe Glucuronide [extracellular space] => Ezetimibe Glucuronide [cytosol]. transport of D-Glucuronate Ezetimibe Glucuronide, encoded by 1105239.3.1790_58.peg.
- Ezetimibe [cytosol] => Ezetimibe [extracellular space]. beta-glucuronidase reaction product export Ezetimibe, no gene assigned.
- ATP [cytosol] + Fe2+ [extracellular space] + H2O [cytosol] => ADP [cytosol] + Fe2+ [cytosol] + H+ [cytosol] + phosphate [cytosol]. iron (II) transport via ABC system, no gene assigned.
- ATP [cytosol] + Fe3+ [extracellular space] + H2O [cytosol] => ADP [cytosol] + Fe3+ [cytosol] + H+ [cytosol] + phosphate [cytosol]. iron (III) transport via ABC system (EC 3.6.3.30), no gene assigned.
- ATP [cytosol] + Ferrichrome [extracellular space] + H2O [cytosol] => ADP [cytosol] + Ferrichrome [cytosol] + H+ [cytosol] + phosphate [cytosol]. Ferrichrome transport via ABC module, encoded by unknown genes and SAG0212_RS115760) or (unknown gene and (SAG0212_RS117885 or SAG0212_RS115770) and unknown genes.
- ATP [cytosol] + 2 Citrate [extracellular space] + Fe3+ [extracellular space] + H2O [cytosol] => ADP [cytosol] + 2 Citrate [cytosol] + Fe3+ [cytosol] + H+ [cytosol] + phosphate [cytosol]. iron (III) dicitrate transport via ABC system, encoded by SAG0212_RS115775.
- ATP [cytosol] + Folate [cytosol] + H2O [cytosol] => ADP [cytosol] + Folate [extracellular space] + H+ [cytosol] + phosphate [cytosol]. Folate Transport by ABCa11, encoded by 1105239.3.377_27.peg.
- Formate [extracellular space] <=> Formate [cytosol]. formate transport via diffusion, no gene assigned.
- D-Fructose [extracellular space] + Phosphoenolpyruvate [cytosol] => D-Fructose 1-phosphate [cytosol] + Pyruvate [cytosol]. D-fructose transport via PEP:Pyr PTS, encoded by (SAG0212_RS117630 or SAG0212_RS114250) and unknown gene and SAG0212_RS117630 and SAG0212_RS117630 and SAG0212_RS112955.
- fluvstatin-glucuronide [extracellular space] => fluvstatin-glucuronide [cytosol]. transport of D-Glucuronate fluvstatin-glucuronide, encoded by 1105239.3.1790_58.peg.
- des-isopropyl-dihydro-fluvastatin-tetranor-glucuronide [extracellular space] => des-isopropyl-dihydro-fluvastatin-tetranor-glucuronide [cytosol]. transport of D-Glucuronate des-isopropyl-dihydro-fluvastatin-tetranor-glucuronide, encoded by 1105239.3.1790_58.peg.
- des-isopropyl-dihydro-fluvastatin-tetranor [cytosol] => des-isopropyl-dihydro-fluvastatin-tetranor [extracellular space]. beta-glucuronidase reaction product export des-isopropyl-dihydro-fluvastatin-tetranor, no gene assigned.
- fluvastatin [cytosol] => fluvastatin [extracellular space]. beta-glucuronidase reaction product export fluvastatin, no gene assigned.
- galactitol [extracellular space] + Phosphoenolpyruvate [cytosol] => Galactitol 1-phosphate [cytosol] + Pyruvate [cytosol]. Galactitol transport via PEP:Pyr PTS, encoded by SAG0212_RS120030 and SAG0212_RS112955 and unknown genes.
- ATP [cytosol] + D-Galactose [extracellular space] + H2O [cytosol] => ADP [cytosol] + D-Galactose [cytosol] + H+ [cytosol] + phosphate [cytosol]. D-galactose transport via ABC system (EC 3.6.3.17), no gene assigned.
- D-Glucosamine [extracellular space] + Phosphoenolpyruvate [cytosol] => D-Glucosamine 6-phosphate [cytosol] + Pyruvate [cytosol]. D-glucosamine transport via PEP:Pyr PTS, encoded by SAG0212_RS112955 and unknown gene.
- ATP [cytosol] + gamma-butyrobetaine [extracellular space] + H2O [cytosol] => ADP [cytosol] + gamma-butyrobetaine [cytosol] + H+ [cytosol] + phosphate [cytosol]. gbbtn[c] ABC transport, encoded by SAG0212_RS114540 and unknown gene and SAG0212_RS114540.
- glycolaldehyde [extracellular space] <=> glycolaldehyde [cytosol]. Glycoaldehydye reversible transport, no gene assigned.
- glucuronide-conjugate of 3-methoxy-acetaminophen [extracellular space] => glucuronide-conjugate of 3-methoxy-acetaminophen [cytosol]. transport of D-Glucuronate glucuronide-conjugate of 3-methoxy-acetaminophen, encoded by 1105239.3.1790_58.peg.
- D-glucuronate [extracellular space] + H+ [extracellular space] <=> D-glucuronate [cytosol] + H+ [cytosol]. glucuronate transport in via proton symport, no gene assigned.
- ATP [cytosol] + D-glucose [extracellular space] + H2O [cytosol] => ADP [cytosol] + D-glucose [cytosol] + H+ [cytosol] + phosphate [cytosol]. D-glucose transport via ABC system (EC 3.6.3.17), encoded by SAG0212_RS111380.
- D-glucose [extracellular space] + Phosphoenolpyruvate [cytosol] => D-Glucose 6-phosphate [cytosol] + Pyruvate [cytosol]. D-glucose transport via PEP:Pyr PTS, encoded by unknown genes and SAG0212_RS112955) or (SAG0212_RS111215 and SAG0212_RS111215).
- ATP [cytosol] + L-glutamine [extracellular space] + H2O [cytosol] => ADP [cytosol] + L-glutamine [cytosol] + H+ [cytosol] + phosphate [cytosol]. L-glutamine transport via ABC system (EC 3.6.3.21), encoded by 1105239.3.560_24.peg.
- Galantamine Glucuronide [extracellular space] => Galantamine Glucuronide [cytosol]. transport of D-Glucuronate Galantamine Glucuronide, encoded by 1105239.3.1790_58.peg.
- Galantamine [cytosol] => Galantamine [extracellular space]. beta-glucuronidase reaction product export Galantamine, no gene assigned.
- L-glutamate [extracellular space] + H+ [extracellular space] <=> L-glutamate [cytosol] + H+ [cytosol]. L-glutamate transport via proton symport, reversible, no gene assigned.
- ATP [cytosol] + Glycyl-L-asparagine [extracellular space] + H2O [cytosol] => ADP [cytosol] + Glycyl-L-asparagine [cytosol] + H+ [cytosol] + phosphate [cytosol]. Glycyl-L-asparagine transport via ABC system, encoded by SAG0212_RS114565 or (SAG0212_RS114575 or SAG0212_RS118435) or (SAG0212_RS118430 or SAG0212_RS114570) or (SAG0212_RS114585 or SAG0212_RS115620).
- ATP [cytosol] + Glycyl-L-aspartate [extracellular space] + H2O [cytosol] => ADP [cytosol] + Glycyl-L-aspartate [cytosol] + H+ [cytosol] + phosphate [cytosol]. Glycyl-L-aspartate transport via ABC system, encoded by SAG0212_RS114565 or (SAG0212_RS118435 or SAG0212_RS114575) or (SAG0212_RS114570 or SAG0212_RS118430) or (SAG0212_RS114585 or SAG0212_RS115620).
- ATP [cytosol] + glycine betaine [extracellular space] + H2O [cytosol] => ADP [cytosol] + glycine betaine [cytosol] + H+ [cytosol] + phosphate [cytosol]. Glycine betaine transport via ABC system, encoded by (unknown gene and SAG0212_RS114540 and SAG0212_RS114540) or SAG0212_RS119325 or SAG0212_RS0110705.
- glycine betaine [extracellular space] + H+ [extracellular space] <=> glycine betaine [cytosol] + H+ [cytosol]. Glycine betaine transport via proton symport, reversible, encoded by SAG0212_RS116330.
- Glycerol 3-phosphate [extracellular space] + H+ [extracellular space] <=> Glycerol 3-phosphate [cytosol] + H+ [cytosol]. glycerol-3-phosphate transport in via proton symport, encoded by SAG0212_RS118085.
- ATP [cytosol] + Gly-Cys [extracellular space] + H2O [cytosol] => ADP [cytosol] + Gly-Cys [cytosol] + H+ [cytosol] + phosphate [cytosol]. Gly-Cys ABC transporter, encoded by SAG0212_RS114565 or (SAG0212_RS114575 or SAG0212_RS118435) or (SAG0212_RS118430 or SAG0212_RS114570) or (SAG0212_RS114585 or SAG0212_RS115620).
- Glycerol [cytosol] <=> Glycerol [extracellular space]. Glycerol Transport via Channel, encoded by SAG0212_RS119650 or SAG0212_RS113790.
- ATP [cytosol] + Glycyl-L-glutamine [extracellular space] + H2O [cytosol] => ADP [cytosol] + Glycyl-L-glutamine [cytosol] + H+ [cytosol] + phosphate [cytosol]. Glycyl-L-glutamine transport via ABC system, encoded by SAG0212_RS114565 or (SAG0212_RS118435 or SAG0212_RS114575) or (SAG0212_RS114570 or SAG0212_RS118430) or (SAG0212_RS114585 or SAG0212_RS115620).
- ATP [cytosol] + Glycyl-L-glutamate [extracellular space] + H2O [cytosol] => ADP [cytosol] + Glycyl-L-glutamate [cytosol] + H+ [cytosol] + phosphate [cytosol]. Glycyl-L-glutamate transport via ABC system, encoded by SAG0212_RS114565 or (SAG0212_RS118435 or SAG0212_RS114575) or (SAG0212_RS118430 or SAG0212_RS114570) or (SAG0212_RS114585 or SAG0212_RS115620).
- Glycylleucine [extracellular space] + H+ [extracellular space] => Glycylleucine [cytosol] + H+ [cytosol]. Transport of Glycylleucine by the Apical Pept1 Amino Acid Transporters, encoded by SAG0212_RS114565 or (SAG0212_RS118435 or SAG0212_RS114575) or (SAG0212_RS114570 or SAG0212_RS118430) or (SAG0212_RS115620 or SAG0212_RS114585).
- ATP [cytosol] + Glycyl-L-methionine [extracellular space] + H2O [cytosol] => ADP [cytosol] + Glycyl-L-methionine [cytosol] + H+ [cytosol] + phosphate [cytosol]. Glycyl-L-methionine transport via ABC system, encoded by SAG0212_RS114565 or (SAG0212_RS114575 or SAG0212_RS118435) or (SAG0212_RS118430 or SAG0212_RS114570) or (SAG0212_RS114585 or SAG0212_RS115620).
- ATP [cytosol] + Glycylphenylalanine [extracellular space] + H2O [cytosol] => ADP [cytosol] + Glycylphenylalanine [cytosol] + H+ [cytosol] + phosphate [cytosol]. Glycyl-L-phenylalanine transport via ABC system, encoded by SAG0212_RS114565 or (SAG0212_RS118435 or SAG0212_RS114575) or (SAG0212_RS114570 or SAG0212_RS118430) or (SAG0212_RS115620 or SAG0212_RS114585).
- ATP [cytosol] + Glycylproline [extracellular space] + H2O [cytosol] => ADP [cytosol] + Glycylproline [cytosol] + H+ [cytosol] + phosphate [cytosol]. Glycyl-L-proline transport via ABC system, encoded by SAG0212_RS114565 or (SAG0212_RS114575 or SAG0212_RS118435) or (SAG0212_RS118430 or SAG0212_RS114570) or (SAG0212_RS115620 or SAG0212_RS114585).
- ATP [cytosol] + Glycyl-L-tyrosine [extracellular space] + H2O [cytosol] => ADP [cytosol] + Glycyl-L-tyrosine [cytosol] + H+ [cytosol] + phosphate [cytosol]. Glycyl-L-tyrosine transport via ABC system, encoded by SAG0212_RS114565 or (SAG0212_RS118435 or SAG0212_RS114575) or (SAG0212_RS118430 or SAG0212_RS114570) or (SAG0212_RS114585 or SAG0212_RS115620).
- Gemfibrozil 1-O-Beta-Glucuronide [extracellular space] => Gemfibrozil 1-O-Beta-Glucuronide [cytosol]. transport of D-Glucuronate Gemfibrozil 1-O-Beta-Glucuronide, encoded by 1105239.3.1790_58.peg.
- M3 Glucuronide [extracellular space] => M3 Glucuronide [cytosol]. transport of D-Glucuronate M3 Glucuronide, encoded by 1105239.3.1790_58.peg.
- Gemfibrozil M3 (Benzoic Acid Metabolite) [cytosol] => Gemfibrozil M3 (Benzoic Acid Metabolite) [extracellular space]. beta-glucuronidase reaction product export Gemfibrozil M3 (Benzoic Acid Metabolite), no gene assigned.
- M2 Glucuronide [extracellular space] => M2 Glucuronide [cytosol]. transport of D-Glucuronate M2 Glucuronide, encoded by 1105239.3.1790_58.peg.
- Gemfibrozil M2 (Benzyl Alcohol Metabolite) [cytosol] => Gemfibrozil M2 (Benzyl Alcohol Metabolite) [extracellular space]. beta-glucuronidase reaction product export Gemfibrozil M2 (Benzyl Alcohol Metabolite), no gene assigned.
- M1 Glucuronide [extracellular space] => M1 Glucuronide [cytosol]. transport of D-Glucuronate M1 Glucuronide, encoded by 1105239.3.1790_58.peg.
- Gemfibrozil M1 (4-Ring Hydroxylated Metabolite) [cytosol] => Gemfibrozil M1 (4-Ring Hydroxylated Metabolite) [extracellular space]. beta-glucuronidase reaction product export Gemfibrozil M1 (4-Ring Hydroxylated Metabolite), no gene assigned.
- Gemfibrozil [cytosol] => Gemfibrozil [extracellular space]. beta-glucuronidase reaction product export Gemfibrozil, no gene assigned.
- glucuronide-thiomethyl-acetaminophen conjugate [extracellular space] => glucuronide-thiomethyl-acetaminophen conjugate [cytosol]. transport of D-Glucuronate glucuronide-thiomethyl-acetaminophen conjugate, encoded by 1105239.3.1790_58.peg.
- H2O [extracellular space] <=> H2O [cytosol]. H2O Transport via Diffusion, no gene assigned.
- ATP [cytosol] + H2O [cytosol] + Protoheme [extracellular space] => ADP [cytosol] + H+ [cytosol] + Protoheme [cytosol] + phosphate [cytosol]. Heme transport via ABC system (EC 3.6.3.41), no gene assigned.
- L-histidine [cytosol] <=> L-histidine [extracellular space]. Transport of L-Histidine by Y+ Transporter, encoded by 1105239.3.547_16.peg.
- 4-Amino-5-hydroxymethyl-2-methylpyrimidine [extracellular space] + ATP [cytosol] + H2O [cytosol] => 4-Amino-5-hydroxymethyl-2-methylpyrimidine [cytosol] + ADP [cytosol] + H+ [cytosol] + phosphate [cytosol]. Hydroxymethylpyrimidine transport via ABC, encoded by 1105239.3.1236.peg.
- Hesperetin 3,7-Diglucuronide [extracellular space] => Hesperetin 3,7-Diglucuronide [cytosol]. transport of D-Glucuronate Hesperetin 3 7-Diglucuronide, encoded by 1105239.3.1790_58.peg.
- Hesperetin 3-O-Glucuronide 7-Sulfate [extracellular space] => Hesperetin 3-O-Glucuronide 7-Sulfate [cytosol]. transport of D-Glucuronate Hesperetin 3-O-Glucuronide 7-Sulfate, encoded by 1105239.3.1790_58.peg.
- Hesperetin 3-O-Sulfate [cytosol] => Hesperetin 3-O-Sulfate [extracellular space]. beta-glucuronidase reaction product export Hesperetin 3-O-Sulfate, no gene assigned.
- Hesperetin 7-O-Glucuronide 3-Sulfate [extracellular space] => Hesperetin 7-O-Glucuronide 3-Sulfate [cytosol]. transport of D-Glucuronate Hesperetin 7-O-Glucuronide 3-Sulfate, encoded by 1105239.3.1790_58.peg.
- Hesperetin 7-O-Sulfate [cytosol] => Hesperetin 7-O-Sulfate [extracellular space]. beta-glucuronidase reaction product export Hesperetin 7-O-Sulfate, no gene assigned.
- Hesperetin [cytosol] => Hesperetin [extracellular space]. beta-glucuronidase reaction product export Hesperetin, no gene assigned.
- ibuprofen acyl glucuronide [extracellular space] => ibuprofen acyl glucuronide [cytosol]. transport of D-Glucuronate ibuprofen acyl glucuronide, encoded by 1105239.3.1790_58.peg.
- ibuprofen-S [cytosol] => ibuprofen-S [extracellular space]. beta-glucuronidase reaction product export ibuprofen-S, no gene assigned.
- ATP [cytosol] + H2O [cytosol] + L-isoleucine [extracellular space] => ADP [cytosol] + H+ [cytosol] + L-isoleucine [cytosol] + phosphate [cytosol]. L-isoleucine transport via ABC system, encoded by 1105239.3.1514_22.peg or 1105239.3.1515_23.peg or 1105239.3.1516_26.peg or 1105239.3.1517_25.peg or 1105239.3.1518.peg.
- L-isoleucine [extracellular space] <=> L-isoleucine [cytosol]. Transport of L-Isoleucine  via Diffusion, encoded by 1105239.3.302_29.peg.
- H+ [extracellular space] + L-isoleucine [extracellular space] => H+ [cytosol] + L-isoleucine [cytosol]. L isoleucine transport in via proton symport, encoded by SAG0212_RS113720 or SAG0212_RS118600.
- L-isoleucine [extracellular space] + Sodium [extracellular space] => L-isoleucine [cytosol] + Sodium [cytosol]. Transport of L-Isoleucine  via Sodium Symport, encoded by 1105239.3.1463_27.peg or 1105239.3.483_27.peg.
- Indomethacin Glucuronide [extracellular space] => Indomethacin Glucuronide [cytosol]. transport of D-Glucuronate Indomethacin Glucuronide, encoded by 1105239.3.1790_58.peg.
- Indomethacin [cytosol] => Indomethacin [extracellular space]. beta-glucuronidase reaction product export Indomethacin, no gene assigned.
- Indanyl Glucuronide M1 [extracellular space] => Indanyl Glucuronide M1 [cytosol]. transport of D-Glucuronate Indanyl Glucuronide M1, encoded by 1105239.3.1790_58.peg.
- Indinavir [cytosol] => Indinavir [extracellular space]. beta-glucuronidase reaction product export Indinavir, no gene assigned.
- Isosorbide 5-Mononitrate 2-Beta-D-Glucuronide [extracellular space] => Isosorbide 5-Mononitrate 2-Beta-D-Glucuronide [cytosol]. transport of D-Glucuronate Isosorbide 5-Mononitrate 2-Beta-D-Glucuronide, encoded by 1105239.3.1790_58.peg.
- Isosorbide 5-Mononitrate [cytosol] => Isosorbide 5-Mononitrate [extracellular space]. beta-glucuronidase reaction product export Isosorbide 5-Mononitrate, no gene assigned.
- Ketoprofen Glucuronide [extracellular space] => Ketoprofen Glucuronide [cytosol]. transport of D-Glucuronate Ketoprofen Glucuronide, encoded by 1105239.3.1790_58.peg.
- Ketoprofen (2-(3-Benzoylphenyl)Propionic Acid) [cytosol] => Ketoprofen (2-(3-Benzoylphenyl)Propionic Acid) [extracellular space]. beta-glucuronidase reaction product export Ketoprofen (2-(3-Benzoylphenyl)Propionic Acid), no gene assigned.
- ATP [cytosol] + H2O [cytosol] + L-leucine [extracellular space] => ADP [cytosol] + H+ [cytosol] + L-leucine [cytosol] + phosphate [cytosol]. L-leucine transport via ABC system, encoded by 1105239.3.1514_22.peg or 1105239.3.1515_23.peg or 1105239.3.1516_26.peg or 1105239.3.1517_25.peg or 1105239.3.1518.peg.
- H+ [extracellular space] + L-leucine [extracellular space] <=> H+ [cytosol] + L-leucine [cytosol]. L-leucine reversible transport via proton symport, encoded by SAG0212_RS118600 or SAG0212_RS113720.
- L-leucine [extracellular space] + Sodium [extracellular space] => L-leucine [cytosol] + Sodium [cytosol]. Transport of L-Leucine via Sodium Symport, encoded by 1105239.3.1463_27.peg or 1105239.3.483_27.peg.
- Losartan-E3174/ losartan-M6 [cytosol] => Losartan-E3174/ losartan-M6 [extracellular space]. beta-glucuronidase reaction product export Losartan-E3174/ losartan-M6, no gene assigned.
- Losartan-N1-glucuronide [extracellular space] => Losartan-N1-glucuronide [cytosol]. transport of D-Glucuronate Losartan-N1-glucuronide, encoded by 1105239.3.1790_58.peg.
- Losartan-M4 (glucuronide derivative) [extracellular space] => Losartan-M4 (glucuronide derivative) [cytosol]. transport of D-Glucuronate Losartan-M4 (glucuronide derivative), encoded by 1105239.3.1790_58.peg.
- Losartan-N2-glucuronide / Losartan-M7 [extracellular space] => Losartan-N2-glucuronide / Losartan-M7 [cytosol]. transport of D-Glucuronate Losartan-N2-glucuronide / Losartan-M7, encoded by 1105239.3.1790_58.peg.
- Losartan [cytosol] => Losartan [extracellular space]. beta-glucuronidase reaction product export Losartan, no gene assigned.
- H+ [extracellular space] + L-lysine [extracellular space] <=> H+ [cytosol] + L-lysine [cytosol]. L-lysine reversible transport via proton symport, encoded by 1105239.3.1268_25.peg.
- H+ [extracellular space] + L-lactate [extracellular space] <=> H+ [cytosol] + L-lactate [cytosol]. L-Lactate Reversible Transport via Proton Symport, no gene assigned.
- ATP [cytosol] + H2O [cytosol] + Maltohexaose [extracellular space] => ADP [cytosol] + H+ [cytosol] + Maltohexaose [cytosol] + phosphate [cytosol]. maltohexaose transport via ABC system, encoded by SAG0212_RS118110 or SAG0212_RS118115 or SAG0212_RS118105.
- ATP [cytosol] + H2O [cytosol] + maltotriose [extracellular space] => ADP [cytosol] + H+ [cytosol] + maltotriose [cytosol] + phosphate [cytosol]. Maltotriose transport via ABC system (EC 3.6.3), encoded by unknown gene and SAG0212_RS118110 and SAG0212_RS118105 and SAG0212_RS118115.
- ATP [cytosol] + H2O [cytosol] + Maltose [extracellular space] => ADP [cytosol] + H+ [cytosol] + Maltose [cytosol] + phosphate [cytosol]. maltose transport via ABC system (EC 3.6.3.19), encoded by SAG0212_RS111380 or (SAG0212_RS118105 and SAG0212_RS118115 and SAG0212_RS118110).
- Maltose [extracellular space] + Phosphoenolpyruvate [cytosol] => Maltose 6-phosphate [cytosol] + Pyruvate [cytosol]. maltose transport via PEP:Pyr PTS, encoded by unknown gene and SAG0212_RS112955 and SAG0212_RS111215 and SAG0212_RS111215.
- D-Mannose [extracellular space] + Phosphoenolpyruvate [cytosol] => D-Mannose 6-phosphate [cytosol] + Pyruvate [cytosol]. D-mannose transport via PEP:Pyr PTS, encoded by (SAG0212_RS118780 or SAG0212_RS111265) or (SAG0212_RS118790 and unknown gene and SAG0212_RS118785 and SAG0212_RS118790 and SAG0212_RS112955).
- Midazolam-Glucuronide [extracellular space] => Midazolam-Glucuronide [cytosol]. transport of D-Glucuronate Midazolam-glucuronide, encoded by 1105239.3.1790_58.peg.
- Midazolam Glucuronide [extracellular space] => Midazolam Glucuronide [cytosol]. transport of D-Glucuronate Midazolam Glucuronide, encoded by 1105239.3.1790_58.peg.
- Midazolam [cytosol] => Midazolam [extracellular space]. beta-glucuronidase reaction product export Midazolam, no gene assigned.
- ATP [cytosol] + H2O [cytosol] + L-methionyl-L-alanine [extracellular space] => ADP [cytosol] + H+ [cytosol] + L-methionyl-L-alanine [cytosol] + phosphate [cytosol]. L-methionyl-L-alanine transport via ABC system, encoded by SAG0212_RS114565 or (SAG0212_RS114575 or SAG0212_RS118435) or (SAG0212_RS118430 or SAG0212_RS114570) or (SAG0212_RS114585 or SAG0212_RS115620).
- ATP [cytosol] + H2O [cytosol] + D-Methionine [extracellular space] => ADP [cytosol] + H+ [cytosol] + D-Methionine [cytosol] + phosphate [cytosol]. D-methionine transport via ABC system, encoded by (SAG0212_RS115585 or SAG0212_RS113175 or SAG0212_RS113745) and unknown gene and (SAG0212_RS113180 or SAG0212_RS113730).
- ATP [cytosol] + H2O [cytosol] + L-Methionine Sulfoxide [extracellular space] => ADP [cytosol] + H+ [cytosol] + L-Methionine Sulfoxide [cytosol] + phosphate [cytosol]. L-methionine S-oxide transport via ABC system, encoded by (SAG0212_RS113730 or SAG0212_RS113180) and (SAG0212_RS113745 or SAG0212_RS113175 or SAG0212_RS115585) and unknown gene.
- ATP [cytosol] + H2O [cytosol] + L-methionine-R-sulfoxide [extracellular space] => ADP [cytosol] + H+ [cytosol] + L-methionine-R-sulfoxide [cytosol] + phosphate [cytosol]. L-methionine R-oxide transport via ABC system, encoded by unknown gene and (SAG0212_RS115585 or SAG0212_RS113745 or SAG0212_RS113175) and (SAG0212_RS113730 or SAG0212_RS113180).
- ATP [cytosol] + H2O [cytosol] + L-methionine [extracellular space] => ADP [cytosol] + H+ [cytosol] + L-methionine [cytosol] + phosphate [cytosol]. L-methionine transport via ABC system, encoded by 1105239.3.1460_23.peg or 1105239.3.1465_26.peg or 1105239.3.1466_27.peg or 1105239.3.1467_28.peg or 1105239.3.261_23.peg or 1105239.3.279_23.peg.
- Misonidazole Glucuronide [extracellular space] => Misonidazole Glucuronide [cytosol]. transport of D-Glucuronate Misonidazole Glucuronide, encoded by 1105239.3.1790_58.peg.
- Misonidazole [cytosol] => Misonidazole [extracellular space]. beta-glucuronidase reaction product export Misonidazole, no gene assigned.
- Menaquinone 7 [extracellular space] => Menaquinone 7 [cytosol]. Menaquinone secretion (menaquinone 7), no gene assigned.
- D-Mannitol [extracellular space] + Phosphoenolpyruvate [cytosol] => D-Mannitol 1-phosphate [cytosol] + Pyruvate [cytosol]. mannitol transport via PEP:Pyr PTS, encoded by unknown genes and SAG0212_RS112955.
- ATP [cytosol] + H2O [cytosol] + Mn2+ [extracellular space] => ADP [cytosol] + H+ [cytosol] + Mn2+ [cytosol] + phosphate [cytosol]. manganese transport via ABC system (EC 3.6.3.35), encoded by SAG0212_RS118500 and unknown gene and SAG0212_RS118505 and SAG0212_RS118495.
- H+ [extracellular space] + Mn2+ [extracellular space] => H+ [cytosol] + Mn2+ [cytosol]. manganese transport in via proton symport, encoded by SAG0212_RS111925.
- Morphine 3-Glucuronide [extracellular space] => Morphine 3-Glucuronide [cytosol]. transport of D-Glucuronate Morphine 3-Glucuronide, encoded by 1105239.3.1790_58.peg.
- Morphine 6-Glucuronide [extracellular space] => Morphine 6-Glucuronide [cytosol]. transport of D-Glucuronate Morphine 6-Glucuronide, encoded by 1105239.3.1790_58.peg.
- Morphine [cytosol] => Morphine [extracellular space]. beta-glucuronidase reaction product export Morphine, no gene assigned.
- Metronidazole Beta-D-Glucuronide [extracellular space] => Metronidazole Beta-D-Glucuronide [cytosol]. transport of D-Glucuronate Metronidazole Beta-D-Glucuronide, encoded by 1105239.3.1790_58.peg.
- Metronidazole [cytosol] => Metronidazole [extracellular space]. beta-glucuronidase reaction product export Metronidazole, no gene assigned.
- ATP [cytosol] + H2O [cytosol] + Nicotinate [extracellular space] => ADP [cytosol] + H+ [cytosol] + Nicotinate [cytosol] + phosphate [cytosol]. Nicotinic acid transport in via ABC transporter, encoded by 1105239.3.1495.peg.
- H+ [extracellular space] + Sodium [cytosol] <=> H+ [cytosol] + Sodium [extracellular space]. Sodium Proton Antiporter (H:Na Is 1:1), encoded by (SAG0212_RS112415 or SAG0212_RS111555) or ((SAG0212_RS112415 or SAG0212_RS111555) and unknown gene).
- Ammonium [extracellular space] <=> Ammonium [cytosol]. Transport of Ammonium ion (EC 3.2.1.18), no gene assigned.
- Nisoldipine (M5) Glucuronide [extracellular space] => Nisoldipine (M5) Glucuronide [cytosol]. transport of D-Glucuronate Nisoldipine (M5) Glucuronide, encoded by 1105239.3.1790_58.peg.
- Nisoldipine (M5) [cytosol] => Nisoldipine (M5) [extracellular space]. beta-glucuronidase reaction product export Nisoldipine (M5), no gene assigned.
- Norverapamil Glucuronide [extracellular space] => Norverapamil Glucuronide [cytosol]. transport of D-Glucuronate Norverapamil Glucuronide, encoded by 1105239.3.1790_58.peg.

Subsystem: Transport, extracellular